Cardiolipin Biosynthesis CL(12:0/16:0/16:1(11Z)/24:1(11Z)) (PW007185)

Organism: Saccharomyces cerevisiae S288C
Source: YMDB

Reactions of these enzymes among the pathway's metabolites
1. PA(12:0/16:0) + Hydrogen Ion + Cytidine triphosphate => Pyrophosphate + CDP-DG(12:0/16:0); enzyme: Phosphatidate cytidylyltransferase (CDS1), Phosphatidate cytidylyltransferase, mitochondrial (TAM41)
2. CDP-DG(12:0/16:0) + Glycerol 3-phosphate => PGP(16:0/16:0) + Hydrogen Ion + Cytidine monophosphate; enzyme: CDP-diacylglycerol--glycerol-3-phosphate 3-phosphatidyltransferase (PGS1)
3. PGP(16:0/16:0) + water => phosphate + PG(16:0/16:0); enzyme: Phosphatidylglycerophosphatase GEP4, mitochondrial (GEP4)
4. PG(16:0/16:0) + CDP-DG(16:1(11Z)/24:1(11Z)) => Cytidine monophosphate + Hydrogen Ion + CL(12:0/16:0/16:1(11Z)/24:1(11Z)); enzyme: Cardiolipin synthase (CRD1)
5. CL(12:0/16:0/16:1(11Z)/24:1(11Z)) => 1-MLCL(0:0/16:0/16:0/16:0); enzyme: Cld1p (N1P9W4)
6. 2-MLCL(16:0/16:0/16:0/0:0) => CL(12:0/16:0/16:1(11Z)/24:1(11Z)); enzyme: Taz1p (N1NWI7)

Proteins
Probable 1-acyl-sn-glycerol-3-phosphate acyltransferase (SLC1, YDL052C, P33333); Glycerol-3-phosphate O-acyltransferase 1 (GPT1, YBL011W, P32784); Glycerol-3-phosphate O-acyltransferase 2 (GPT2, YKR067W, P36148); Lysophospholipid acyltransferase (ALE1, YOR175C, Q08548); CDP-diacylglycerol--glycerol-3-phosphate 3-phosphatidyltransferase (PGS1, YCL004W, P25578); Phosphatidate cytidylyltransferase (CDS1, YBR029C, P38221); Cardiolipin synthase (CRD1, YDL142C, Q07560); Lipase 5 (TGL5, YOR081C, Q12043); Lipase 4 (TGL4, YKR089C, P36165); Phosphatidylglycerophosphatase GEP4, mitochondrial (GEP4, YHR100C, P38812); Taz1p (N1NWI7); Cld1p (N1P9W4); Mitochondrial distribution and morphology protein 35 (MDM35, YKL053C-A, O60200); Mitochondrial distribution and morphology protein 10 (MDM10, YAL010C, P18409); Maintenance of mitochondrial morphology protein 1 (MMM1, YLL006W, P41800); Mitochondrial distribution and morphology protein 34 (MDM34, YGL219C, P53083); Phosphatidate cytidylyltransferase, mitochondrial (TAM41, YGR046W, P53230); Protein UPS1, mitochondrial (UPS1, YLR193C, Q05776); Lysophosphatidic acid:oleoyl-CoA acyltransferase 1 (LOA1, YPR139C, Q06508); Mitochondrial distribution and morphology protein 12 (MDM12, YOL009C, Q92328)

Metabolites
Coenzyme A; Glycerol 3-phosphate; Pyrophosphate; LPA(16:0/0:0); Cytidine triphosphate; Palmityl-CoA; Dihydroxyacetone phosphate; Cytidine monophosphate; NADPH; NADP; hexadec-2-enoyl-CoA; palmitoyl-CoA; hydron; water; phosphate; PA(12:0/16:0); PA(16:0/16:1(9Z)); CL(12:0/16:0/16:1(11Z)/24:1(11Z)); 1-MLCL(0:0/16:0/16:0/16:0); 2-MLCL(16:0/16:0/16:0/0:0); CDP-DG(12:0/16:0); CDP-DG(16:1(11Z)/24:1(11Z)); PGP(16:0/16:0); PG(16:0/16:0); Glycerone phosphate